One subsystem of iSynCJ816-glu (hongzhonglu/AlphaGEM), a genome-scale metabolic model of an organism or community that the file does not name: 25 reactions and 7 genes.
The model file names no subsystems; reactions are grouped by the subsystem or pathway that their identifiers have in BiGG, VMH, KEGG or MetaCyc, so a group may be only a fragment of its pathway.

1. Glycerol 3 phosphate dehydrogenase  NAD, EC 1.1.1.8, 1.1.1.94
   Dihydroxyacetone phosphate + H+ + Nicotinamide adenine dinucleotide - reduced <=> Glycerol 3-phosphate + Nicotinamide adenine dinucleotide  (cytosol)
   Genes: SGL_RS04330

2. Phosphatidylglycerol synthase (n-C16:0), EC 2.7.8.5
   CDP-1,2-dihexadecanoylglycerol + Glycerol 3-phosphate => CMP C9H12N3O8P + H+ + Phosphatidylglycerophosphate (dihexadecanoyl, n-C16:0)  (cytosol)
   Genes: pgsA [SGL_RS11680]

3. Phosphatidylglycerol phosphate phosphatase (n-C16:0), EC 3.1.3.27
   H2O + Phosphatidylglycerophosphate (dihexadecanoyl, n-C16:0) => Phosphatidylglycerol (dihexadecanoyl, n-C16:0) + Phosphate  (cytosol)

4. Phosphatidylglycerol synthase (n-C16:1), EC 2.7.8.5
   CDP-1,2-dihexadec-9-enoylglycerol + Glycerol 3-phosphate => CMP C9H12N3O8P + H+ + Phosphatidylglycerophosphate (dihexadec-9-enoyl, n-C16:1)  (cytosol)
   Genes: pgsA [SGL_RS11680]

5. Phosphatidylglycerol phosphate phosphatase (n-C16:1), EC 3.1.3.27
   H2O + Phosphatidylglycerophosphate (dihexadec-9-enoyl, n-C16:1) => Phosphatidylglycerol (dihexadec-9-enoyl, n-C16:1) + Phosphate  (cytosol)

6. Phosphatidylglycerol synthase (n-C18:0), EC 2.7.8.5
   CDP-1,2-dioctadecanoylglycerol + Glycerol 3-phosphate => CMP C9H12N3O8P + H+ + Phosphatidylglycerophosphate (dioctadecanoyl, n-C18:0)  (cytosol)
   Genes: pgsA [SGL_RS11680]

7. Phosphatidylglycerol phosphate phosphatase (n-C18:0), EC 3.1.3.27
   H2O + Phosphatidylglycerophosphate (dioctadecanoyl, n-C18:0) => Phosphatidylglycerol (dioctadecanoyl, n-C18:0) + Phosphate  (cytosol)

8. Phosphatidylglycerol synthase (n-C18:1), EC 2.7.8.5
   CDP-1,2-dioctadec-11-enoylglycerol + Glycerol 3-phosphate => CMP C9H12N3O8P + H+ + Phosphatidylglycerophosphate (dioctadec-11-enoyl, n-C18:1)  (cytosol)
   Genes: pgsA [SGL_RS11680]

9. Phosphatidylglycerol phosphate phosphatase (n-C18:1), EC 3.1.3.27
   H2O + Phosphatidylglycerophosphate (dioctadec-11-enoyl, n-C18:1) => Phosphatidylglycerol (dioctadec-11-enoyl, n-C18:1) + Phosphate  (cytosol)

10. Glycerol-3-phosphate acyltransferase (C18:1), EC 2.3.1.15
   Glycerol 3-phosphate + Cis-octadec-11-enoyl-[acyl-carrier protein] (n-C18:1) => 1-octadec-11-enoyl-sn-glycerol 3-phosphate + Acyl carrier protein  (cytosol)
   Genes: SGL_RS04070 or plsY [SGL_RS09225]

11. 1-octadec-7-enoyl-sn-glycerol 3-phosphate O-acyltransferase (n-C18:1), EC 2.3.1.51
   1-octadec-11-enoyl-sn-glycerol 3-phosphate + Cis-octadec-11-enoyl-[acyl-carrier protein] (n-C18:1) => Acyl carrier protein + 1,2-dioctadec-11-enoyl-sn-glycerol 3-phosphate  (cytosol)
   Genes: SGL_RS12400

12. Phosphatidate phosphatase (n-C18:1)
   H2O + 1,2-dioctadec-11-enoyl-sn-glycerol 3-phosphate => 1,2-Diacyl-sn-glycerol (dioctadec-11-enoyl, n-C18:1) + Phosphate  (cytosol)
   Genes: SGL_RS14980

13. CDP-diacylglycerol synthetase (n-C18:1), EC 2.7.7.41
   CTP C9H12N3O14P3 + H+ + 1,2-dioctadec-11-enoyl-sn-glycerol 3-phosphate => CDP-1,2-dioctadec-11-enoylglycerol + Diphosphate  (cytosol)
   Genes: SGL_RS07110

14. Glycerol-3-phosphate acyltransferase (C18:0), EC 2.3.1.15
   Glycerol 3-phosphate + Octadecanoyl-ACP (n-C18:0ACP) => 1-octadecanoyl-sn-glycerol 3-phosphate + Acyl carrier protein  (cytosol)
   Genes: SGL_RS04070 or plsY [SGL_RS09225]

15. 1-octadecanoyl-sn-glycerol 3-phosphate O-acyltransferase (n-C18:0), EC 2.3.1.51
   1-octadecanoyl-sn-glycerol 3-phosphate + Octadecanoyl-ACP (n-C18:0ACP) => Acyl carrier protein + 1,2-dioctadecanoyl-sn-glycerol 3-phosphate  (cytosol)
   Genes: SGL_RS12400

16. Phosphatidate phosphatase (n-C18:0)
   H2O + 1,2-dioctadecanoyl-sn-glycerol 3-phosphate => 1,2-Diacyl-sn-glycerol (dioctadecanoyl, n-C18:0) + Phosphate  (cytosol)
   Genes: SGL_RS14980

17. CDP-diacylglycerol synthetase (n-C18:0), EC 2.7.7.41
   CTP C9H12N3O14P3 + H+ + 1,2-dioctadecanoyl-sn-glycerol 3-phosphate => CDP-1,2-dioctadecanoylglycerol + Diphosphate  (cytosol)
   Genes: SGL_RS07110

18. Glycerol-3-phosphate acyltransferase (C16:0), EC 2.3.1.15
   Glycerol 3-phosphate + Palmitoyl-ACP (n-C16:0ACP) => 1-hexadecanoyl-sn-glycerol 3-phosphate + Acyl carrier protein  (cytosol)
   Genes: SGL_RS04070 or plsY [SGL_RS09225]

19. 1-hexadecanoyl-sn-glycerol 3-phosphate O-acyltransferase (n-C16:0), EC 2.3.1.51
   1-hexadecanoyl-sn-glycerol 3-phosphate + Palmitoyl-ACP (n-C16:0ACP) => Acyl carrier protein + 1,2-dihexadecanoyl-sn-glycerol 3-phosphate  (cytosol)
   Genes: SGL_RS12400

20. Phosphatidate phosphatase (n-C16:0), EC 3.1.3.4
   H2O + 1,2-dihexadecanoyl-sn-glycerol 3-phosphate => 1,2-Diacyl-sn-glycerol (dihexadecanoyl, n-C16:0) + Phosphate  (cytosol)
   Genes: SGL_RS14980

21. CDP-diacylglycerol synthetase (n-C16:0), EC 2.7.7.41
   CTP C9H12N3O14P3 + H+ + 1,2-dihexadecanoyl-sn-glycerol 3-phosphate => CDP-1,2-dihexadecanoylglycerol + Diphosphate  (cytosol)
   Genes: SGL_RS07110

22. Glycerol-3-phosphate acyltransferase (C16:1), EC 2.3.1.15
   Glycerol 3-phosphate + Cis-hexadec-9-enoyl-[acyl-carrier protein] (n-C16:1) => 1-hexadec-9-enoyl-sn-glycerol 3-phosphate + Acyl carrier protein  (cytosol)
   Genes: SGL_RS04070 or plsY [SGL_RS09225]

23. 1-hexadec-7-enoyl-sn-glycerol 3-phosphate O-acyltransferase (n-C16:1), EC 2.3.1.51
   1-hexadec-9-enoyl-sn-glycerol 3-phosphate + Cis-hexadec-9-enoyl-[acyl-carrier protein] (n-C16:1) => Acyl carrier protein + 1,2-dihexadec-9-enoyl-sn-glycerol 3-phosphate  (cytosol)
   Genes: SGL_RS12400

24. Phosphatidate phosphatase (n-C16:1)
   H2O + 1,2-dihexadec-9-enoyl-sn-glycerol 3-phosphate => 1,2-Diacyl-sn-glycerol (dihexadec-9-enoyl, n-C16:1) + Phosphate  (cytosol)
   Genes: SGL_RS14980

25. CDP-diacylglycerol synthetase (n-C16:1), EC 2.7.7.41
   CTP C9H12N3O14P3 + H+ + 1,2-dihexadec-9-enoyl-sn-glycerol 3-phosphate => CDP-1,2-dihexadec-9-enoylglycerol + Diphosphate  (cytosol)
   Genes: SGL_RS07110

Subsystem: Glycerophospholipid metabolism